Organism: Saccharomyces cerevisiae
Category: Metabolite Pathway / Metabolic

Description:
The biosynthesis of cardiolipin (CL) begins in the endoplasmic reticulum. Glycerone phosphate interacts with an NADPH resulting in the release of NADP and glycerol 3-phosphate. Glycerol 3-phosphate reacts with glycerol-3-phosphate O-acyltransferase resulting in the release of 1-acyl-sn-glycerol 3-phosphate (lysophosphatidic acid or LysoPA). The resulting compound reacts with an acyl-CoA via lysophosphatidate acyltransferase, resulting in the release of a phosphatidic acid (PA or 1,2-diacyl-sn-glycerol 3-phosphate). Phosphatidic acid is transported to the mitochondrial outer membrane. Once in, it gets transported into the mitochondrial inner membrane. The phosphatidic acid reacts with cytidine triphosphate through a phosphatidate cytidyltransferase resulting in the release of a CDP-diacylglycerol (CDP-DG). The resulting compound reacts with a glycerol 3-phosphate through a CDP-diacylglycerol-glycerol-3-phosphate 3-phosphatidyltransferase resulting in the release of cytidine monophosphate and phosphatidylglycerophosphate (PGP). PGP reacts with phosphatidylglycerophosphatase GEP4 resulting in the release of phosphatidylglycerol (PG). PG reacts with a CDP-DG through a cardiolipin synthase resulting in the release of CL and cytidine monophosphate. Cardiolipin remodelling begins with the removal of an acyl chain to form 1-monolysocardiolipin (1-MLCL) via the lipase Cld1p. This is followed by the enzyme Taz1p transferring an acyl chain from a phospholipid (e.g. phosphatidylcholine) to reform cardiolipin.

Reactions and transport:
1. Hydrogen Ion + Glycerone phosphate + NADPH => NADP + Glycerol 3-phosphate
2. (2E)-Hexadecenoyl-CoA + Glycerol 3-phosphate => Coenzyme A + 1-palmitoylglycerol 3-phosphate; enzyme: Glycerol-3-phosphate O-acyltransferase (GPT2, SCT1)
3. Palmityl-CoA + 1-palmitoylglycerol 3-phosphate => Coenzyme A + PA(10:0/14:1(11Z)); enzyme: oleoyl-CoA: lysophosphatidate acyltransferase (LOA1, ALE1, TGL4, SLC1, TGL5)
4. Transport: PA(10:0/14:1(11Z)) [Endoplasmic Reticulum] => PA(10:0/14:1(11Z)) [Mitochondrial Outer Membrane]; transporter: ERMES COMPLEX (MMM1, MDM12, MDM10, MDM34)
5. Transport: PA(10:0/14:1(11Z)) [Mitochondrial Outer Membrane] => PA(10:0/14:1(11Z)) [Inner Membrane]; transporter: Ups1/Mdm35p heterodimer (UPS1, MDM35)
6. Cytidine triphosphate + Hydrogen Ion + PA(10:0/14:1(11Z)) => CDP-DG(10:0/14:1(11Z)) + Pyrophosphate; enzyme: Phosphatidate cytidylyltransferase (CDS1, TAM41); EC 2.7.7.41
7. CDP-DG(10:0/14:1(11Z)) + Glycerol 3-phosphate => Cytidine monophosphate + PGP(16:0/16:0) + Hydrogen Ion; enzyme: CDP-diacylglycerol--glycerol-3-phosphate 3-phosphatidyltransferase (PGS1); EC 2.7.8.5
8. Water + PGP(16:0/16:0) => PG(16:0/16:0) + Phosphate; enzyme: Phosphatidylglycerophosphatase GEP4, mitochondrial (GEP4); EC 3.1.3.27
9. PG(16:0/16:0) + CDP-DG(16:0/22:0) => Cytidine monophosphate + Hydrogen Ion + CL(10:0/14:1(11Z)/16:0/22:0); enzyme: Cardiolipin synthase (CMP-forming) (CRD1); EC 2.7.8.41
10. CL(10:0/14:1(11Z)/16:0/22:0) => CL(10:0/14:1(11Z)/16:0/22:0) (the change is not specified)
11. CL(10:0/14:1(11Z)/16:0/22:0) => 1-MLCL(0:0/16:0/16:0/16:0); enzyme: lipase Cldp1 (CENPK1137D_3078)
12. 1-MLCL(0:0/16:0/16:0/16:0) => 2-MLCL(16:0/16:0/16:0/0:0)
13. 2-MLCL(16:0/16:0/16:0/0:0) => 2-MLCL(16:0/16:0/16:0/0:0) (the change is not specified)
14. 2-MLCL(16:0/16:0/16:0/0:0) => CL(10:0/14:1(11Z)/16:0/22:0); enzyme: transacylase Taz1p (CENPK1137D_1833)

Proteins:
Glycerol-3-phosphate O-acyltransferase 2 (GPT2, P36148); Glycerol-3-phosphate O-acyltransferase 1 (SCT1, P32784); acyl-CoA:lyso-phospholipid acyltransferase (ALE1, Q08548); Probable 1-acyl-sn-glycerol-3-phosphate acyltransferase (SLC1, P33333); Lipase 4 (TGL4, P36165); Lysophosphatidic acid:oleoyl-CoA acyltransferase 1 (LOA1, Q06508); Lipase 5 (TGL5, Q12043); CDP-diacylglycerol--glycerol-3-phosphate 3-phosphatidyltransferase (PGS1, P25578); Phosphatidate cytidylyltransferase, mitochondrial (TAM41, P53230); Phosphatidylglycerophosphatase GEP4, mitochondrial (GEP4, P38812); Protein UPS1, mitochondrial (UPS1, Q05776); Mitochondrial distribution and morphology protein 34 (MDM34, P53083); Phosphatidate cytidylyltransferase (CDS1, P38221); Mitochondrial distribution and morphology protein 35 (MDM35, O60200); Maintenance of mitochondrial morphology protein 1 (MMM1, P41800); Mitochondrial distribution and morphology protein 10 (MDM10, P18409); Mitochondrial distribution and morphology protein 12 (MDM12, Q92328); Cardiolipin synthase (CMP-forming) (CRD1, Q07560); lipase Cldp1 (CENPK1137D_3078, N1P9W4); transacylase Taz1p (CENPK1137D_1833, N1NWI7)

Metabolites:
(2E)-Hexadecenoyl-CoA; 1-MLCL(0:0/16:0/16:0/16:0); 1-palmitoylglycerol 3-phosphate; 2-MLCL(16:0/16:0/16:0/0:0); CDP-DG(10:0/14:1(11Z)); CDP-DG(16:0/22:0); CL(10:0/14:1(11Z)/16:0/22:0); Coenzyme A; Cytidine monophosphate; Cytidine triphosphate; Glycerol 3-phosphate; Glycerone phosphate; Hydrogen Ion; NADP; NADPH; PA(10:0/14:1(11Z)); PG(16:0/16:0); PGP(16:0/16:0); Palmityl-CoA; Phosphate; Pyrophosphate; Water

References:
PMID 8196651, PMID 7961476, PMID 15210723, PMID 7476212, PMID 8789261, PMID 9169874, PMID 11544256, PMID 8196765, PMID 24374639, PMID 7608137, PMID 1332308, PMID 8972579, PMID 8203164

Pathway: Cardiolipin Biosynthesis CL(10:0/14:1(11Z)/16:0/22:0) (SMP0003529, PW004327)